Pathway: Caprolactam degradation - Hydrogenophaga sp. BPS33
KEGG pathway hyn00930
Organism: Hydrogenophaga sp. BPS33 (Prokaryotes > Bacteria > Betaproteobacteria > Hydrogenophaga)
Derived from the reference map by orthology, which does not show that the pathway is active here.
Class: Metabolism > Xenobiotics biodegradation and metabolism

## Reactions
epsilon-Caprolactone => 6-Hydroxyhexanoic acid. epsilon-Caprolactone + H2O <=> 6-Hydroxyhexanoic acid (R03751, EC 3.1.1.17). Catalysed by gluconolactonase: F9K07_00590, F9K07_01875, F9K07_07490, F9K07_07495, F9K07_09250, F9K07_22935.
5-Carboxy-2-pentenoyl-CoA => (3S)-3-Hydroxyadipyl-CoA. 5-Carboxy-2-pentenoyl-CoA + H2O <=> (3S)-3-Hydroxyadipyl-CoA (R06942, EC 4.2.1.17). Catalysed by enoyl-CoA hydratase: F9K07_05585, F9K07_24065; 3-hydroxyacyl-CoA dehydrogenase / enoyl-CoA hydratase / 3-hydroxybutyryl-CoA epimerase: F9K07_03155, F9K07_13550.
(3S)-3-Hydroxyadipyl-CoA => 3-Oxoadipyl-CoA. (3S)-3-Hydroxyadipyl-CoA + NAD+ <=> 3-Oxoadipyl-CoA + NADH + H+ (R06941, EC 1.1.1.35). Catalysed by 3-hydroxyacyl-CoA dehydrogenase / enoyl-CoA hydratase / 3-hydroxybutyryl-CoA epimerase: F9K07_03155, F9K07_13550.
